Biosynthesis of secondary metabolites - Nitratifractor salsuginis (part 1 of 2)
KEGG pathway nsa01110
Organism: Nitratifractor salsuginis (Prokaryotes > Bacteria > Campylobacterota > Nitratifractor)
Genes are placed on KEGG's reference pathway by orthology. The organism may not use every step.
Class: Pathway map

## Valine/isoleucine biosynthesis, pyruvate => valine / 2-oxobutanoate => isoleucine (module M00019, complete in this genome)
(1) Pyruvate <=> (S)-2-Acetolactate. (S)-2-Acetolactate + CO2 <=> 2 Pyruvate (R00226, EC 2.2.1.6). Catalysed by acetolactate synthase I/II/III large subunit: Nitsa_0477, Nitsa_2033; acetolactate synthase I/III small subunit: Nitsa_0478.
(2) (S)-2-Acetolactate <=> 3-Hydroxy-3-methyl-2-oxobutanoic acid (R05071, EC 1.1.1.86). Catalysed by ketol-acid reductoisomerase: Nitsa_0379.
(3) 3-Hydroxy-3-methyl-2-oxobutanoic acid <=> (R)-2,3-Dihydroxy-3-methylbutanoate. (R)-2,3-Dihydroxy-3-methylbutanoate + NADP+ <=> 3-Hydroxy-3-methyl-2-oxobutanoic acid + NADPH + H+ (R04440, EC 1.1.1.86). Catalysed by ketol-acid reductoisomerase: Nitsa_0379.
  Alternative to steps 2-3: (S)-2-Acetolactate => (R)-2,3-Dihydroxy-3-methylbutanoate. (R)-2,3-Dihydroxy-3-methylbutanoate + NADP+ <=> (S)-2-Acetolactate + NADPH + H+ (R04439, EC 1.1.1.86). Catalysed by ketol-acid reductoisomerase: Nitsa_0379.
(4) (R)-2,3-Dihydroxy-3-methylbutanoate <=> 3-Methyl-2-oxobutanoic acid. (R)-2,3-Dihydroxy-3-methylbutanoate <=> 3-Methyl-2-oxobutanoic acid + H2O (R04441, EC 4.2.1.9). Catalysed by dihydroxy-acid dehydratase: Nitsa_0038.
(5) 3-Methyl-2-oxobutanoic acid <=> L-Valine. L-Valine + 2-Oxoglutarate <=> 3-Methyl-2-oxobutanoic acid + L-Glutamate (R01214, EC 2.6.1.42). Catalysed by branched-chain amino acid aminotransferase: Nitsa_0585.
(6) New starting compound: 2-Oxobutanoate <=> (S)-2-Aceto-2-hydroxybutanoate. Pyruvate + 2-Oxobutanoate <=> (S)-2-Aceto-2-hydroxybutanoate + CO2 (R08648, EC 2.2.1.6). Catalysed by acetolactate synthase I/II/III large subunit: Nitsa_0477, Nitsa_2033; acetolactate synthase I/III small subunit: Nitsa_0478.
(7) (S)-2-Aceto-2-hydroxybutanoate <=> (R)-3-Hydroxy-3-methyl-2-oxopentanoate (R05069, EC 1.1.1.86). Catalysed by ketol-acid reductoisomerase: Nitsa_0379.
(8) (R)-3-Hydroxy-3-methyl-2-oxopentanoate <=> (R)-2,3-Dihydroxy-3-methylpentanoate. (R)-2,3-Dihydroxy-3-methylpentanoate + NADP+ <=> (R)-3-Hydroxy-3-methyl-2-oxopentanoate + NADPH + H+ (R05068, EC 1.1.1.86). Catalysed by ketol-acid reductoisomerase: Nitsa_0379.
(9) (R)-2,3-Dihydroxy-3-methylpentanoate <=> (S)-3-Methyl-2-oxopentanoic acid. (R)-2,3-Dihydroxy-3-methylpentanoate <=> (S)-3-Methyl-2-oxopentanoic acid + H2O (R05070, EC 4.2.1.9). Catalysed by dihydroxy-acid dehydratase: Nitsa_0038.
(10) (S)-3-Methyl-2-oxopentanoic acid <=> L-Isoleucine. L-Isoleucine + 2-Oxoglutarate <=> (S)-3-Methyl-2-oxopentanoic acid + L-Glutamate (R02199, EC 2.6.1.42). Catalysed by branched-chain amino acid aminotransferase: Nitsa_0585.

## Histidine biosynthesis, PRPP => histidine (module M00026, complete in this genome)
(1) 5-Phospho-alpha-D-ribose 1-diphosphate <=> 1-(5-Phospho-D-ribosyl)-ATP. 1-(5-Phospho-D-ribosyl)-ATP + Diphosphate <=> ATP + 5-Phospho-alpha-D-ribose 1-diphosphate (R01071, EC 2.4.2.17). Catalysed by ATP phosphoribosyltransferase: Nitsa_0528.
(2) 1-(5-Phospho-D-ribosyl)-ATP <=> Phosphoribosyl-AMP. 1-(5-Phospho-D-ribosyl)-ATP + H2O <=> Phosphoribosyl-AMP + Diphosphate (R04035, EC 3.6.1.31). Catalysed by phosphoribosyl-AMP cyclohydrolase / phosphoribosyl-ATP pyrophosphohydrolase: phosphoribosyl-AMP cyclohydrolase (Nitsa_0583).
(3) Phosphoribosyl-AMP <=> 5-(5-Phospho-D-ribosylaminoformimino)-1-(5-phosphoribosyl)-imidazole-4-carboxamide. Phosphoribosyl-AMP + H2O <=> 5-(5-Phospho-D-ribosylaminoformimino)-1-(5-phosphoribosyl)-imidazole-4-carboxamide (R04037, EC 3.5.4.19). Catalysed by phosphoribosyl-AMP cyclohydrolase / phosphoribosyl-ATP pyrophosphohydrolase: phosphoribosyl-AMP cyclohydrolase.
(4) 5-(5-Phospho-D-ribosylaminoformimino)-1-(5-phosphoribosyl)-imidazole-4-carboxamide <=> N-(5'-Phospho-D-1'-ribulosylformimino)-5-amino-1-(5''-phospho-D-ribosyl)-4-imidazolecarboxamide (R04640, EC 5.3.1.16). Catalysed by phosphoribosylformimino-5-aminoimidazole carboxamide ribotide isomerase: Nitsa_1686.
(5) N-(5'-Phospho-D-1'-ribulosylformimino)-5-amino-1-(5''-phospho-D-ribosyl)-4-imidazolecarboxamide <=> D-erythro-1-(Imidazol-4-yl)glycerol 3-phosphate. N-(5'-Phospho-D-1'-ribulosylformimino)-5-amino-1-(5''-phospho-D-ribosyl)-4-imidazolecarboxamide + L-Glutamine <=> D-erythro-1-(Imidazol-4-yl)glycerol 3-phosphate + 1-(5'-Phosphoribosyl)-5-amino-4-imidazolecarboxamide + L-Glutamate (R04558, EC 4.3.2.10). Catalysed by imidazole glycerol-phosphate synthase subunit HisF: Nitsa_0062; imidazole glycerol-phosphate synthase subunit HisH: Nitsa_1685.
(6) D-erythro-1-(Imidazol-4-yl)glycerol 3-phosphate <=> 3-(Imidazol-4-yl)-2-oxopropyl phosphate. D-erythro-1-(Imidazol-4-yl)glycerol 3-phosphate <=> 3-(Imidazol-4-yl)-2-oxopropyl phosphate + H2O (R03457, EC 4.2.1.19). Catalysed by imidazoleglycerol-phosphate dehydratase: Nitsa_0940.
(7) 3-(Imidazol-4-yl)-2-oxopropyl phosphate <=> L-Histidinol phosphate. L-Histidinol phosphate + 2-Oxoglutarate <=> 3-(Imidazol-4-yl)-2-oxopropyl phosphate + L-Glutamate (R03243, EC 2.6.1.9). Catalysed by histidinol-phosphate aminotransferase: Nitsa_0295.
(8) L-Histidinol phosphate <=> L-Histidinol. L-Histidinol phosphate + H2O <=> L-Histidinol + Orthophosphate (R03013, EC 3.1.3.15). Catalysed by histidinol-phosphatase (PHP family): Nitsa_0689.
(9) L-Histidinol <=> L-Histidinal. L-Histidinol + NAD+ <=> L-Histidinal + NADH + H+ (R03012, EC 1.1.1.23). Catalysed by histidinol dehydrogenase: Nitsa_1362.
(10) L-Histidinal <=> L-Histidine. L-Histidinal + H2O + NAD+ <=> L-Histidine + NADH + H+ (R01163, EC 1.1.1.23). Catalysed by histidinol dehydrogenase: Nitsa_1362.

## Heme biosynthesis, plants and bacteria, glutamate => heme (module M00121, complete in this genome)
(1) L-Glutamate <=> L-Glutamyl-tRNA(Glu). tRNA(Glu) + L-Glutamate + ATP <=> L-Glutamyl-tRNA(Glu) + Diphosphate + AMP (R05578, EC 6.1.1.17). Catalysed by glutamyl-tRNA synthetase: Nitsa_1315, Nitsa_1987.
(2) L-Glutamyl-tRNA(Glu) <=> (S)-4-Amino-5-oxopentanoate. L-Glutamyl-tRNA(Glu) + NADPH + H+ <=> (S)-4-Amino-5-oxopentanoate + tRNA(Glu) + NADP+ (R04109, EC 1.2.1.70). Catalysed by glutamyl-tRNA reductase: Nitsa_0900.
(3) (S)-4-Amino-5-oxopentanoate <=> 5-Aminolevulinate. 5-Aminolevulinate <=> (S)-4-Amino-5-oxopentanoate (R02272, EC 5.4.3.8). Catalysed by glutamate-1-semialdehyde 2,1-aminomutase: Nitsa_0744.
(4) 5-Aminolevulinate <=> Porphobilinogen. 2 5-Aminolevulinate <=> Porphobilinogen + 2 H2O (R00036, EC 4.2.1.24). Catalysed by porphobilinogen synthase: Nitsa_1920.
(5) Porphobilinogen <=> Hydroxymethylbilane. 4 Porphobilinogen + H2O <=> Hydroxymethylbilane + 4 Ammonia (R00084, EC 2.5.1.61). Catalysed by hydroxymethylbilane synthase: Nitsa_0904.
(6) Hydroxymethylbilane <=> Uroporphyrinogen III. Hydroxymethylbilane <=> Uroporphyrinogen III + H2O (R03165, EC 4.2.1.75). Catalysed by uroporphyrinogen-III synthase: Nitsa_0456.
(7) Uroporphyrinogen III <=> Coproporphyrinogen III. Uroporphyrinogen III <=> Coproporphyrinogen III + 4 CO2 (R03197, EC 4.1.1.37). Catalysed by uroporphyrinogen decarboxylase: Nitsa_1010.
(8) Coproporphyrinogen III <=> Protoporphyrinogen IX. Coproporphyrinogen III + 2 S-Adenosyl-L-methionine <=> Protoporphyrinogen IX + 2 CO2 + 2 L-Methionine + 2 5'-Deoxyadenosine (R06895, EC 1.3.98.3). Catalysed by oxygen-independent coproporphyrinogen III oxidase: Nitsa_0259.
(9) Protoporphyrinogen IX => Protoporphyrin. Protoporphyrinogen IX + 3 Acceptor <=> Protoporphyrin + 3 Reduced acceptor (R12605, EC 1.3.99.-). Catalysed by protoporphyrinogen IX oxidase: Nitsa_0728.
(10) Protoporphyrin <=> Heme. Protoporphyrin + Fe2+ <=> Heme + 2 H+ (R00310, EC 4.98.1.1). Catalysed by protoporphyrin/coproporphyrin ferrochelatase: Nitsa_1107.

## Shikimate pathway, phosphoenolpyruvate + erythrose-4P => chorismate (module M00022, complete in this genome)
(1) Phosphoenolpyruvate + D-Erythrose 4-phosphate <=> 2-Dehydro-3-deoxy-D-arabino-heptonate 7-phosphate. Phosphoenolpyruvate + D-Erythrose 4-phosphate + H2O <=> 2-Dehydro-3-deoxy-D-arabino-heptonate 7-phosphate + Orthophosphate (R01826, EC 2.5.1.54). Catalysed by 3-deoxy-7-phosphoheptulonate synthase: Nitsa_0532.
(2) 2-Dehydro-3-deoxy-D-arabino-heptonate 7-phosphate <=> 3-Dehydroquinate. 2-Dehydro-3-deoxy-D-arabino-heptonate 7-phosphate <=> 3-Dehydroquinate + Orthophosphate (R03083, EC 4.2.3.4). Catalysed by 3-dehydroquinate synthase: Nitsa_1289.
(3) 3-Dehydroquinate <=> 3-Dehydroshikimate. 3-Dehydroquinate <=> 3-Dehydroshikimate + H2O (R03084, EC 4.2.1.10). Catalysed by 3-dehydroquinate dehydratase II: Nitsa_1348.
(4) 3-Dehydroshikimate <=> Shikimate. Shikimate + NADP+ <=> 3-Dehydroshikimate + NADPH + H+ (R02413, EC 1.1.1.25). Catalysed by shikimate dehydrogenase: Nitsa_0690.
(5) Shikimate <=> Shikimate 3-phosphate. ATP + Shikimate <=> ADP + Shikimate 3-phosphate (R02412, EC 2.7.1.71). Catalysed by shikimate kinase: Nitsa_1954.
(6) Shikimate 3-phosphate <=> 5-O-(1-Carboxyvinyl)-3-phosphoshikimate. Phosphoenolpyruvate + Shikimate 3-phosphate <=> Orthophosphate + 5-O-(1-Carboxyvinyl)-3-phosphoshikimate (R03460, EC 2.5.1.19). Catalysed by 3-phosphoshikimate 1-carboxyvinyltransferase: Nitsa_0329.
(7) 5-O-(1-Carboxyvinyl)-3-phosphoshikimate <=> Chorismate. 5-O-(1-Carboxyvinyl)-3-phosphoshikimate <=> Chorismate + Orthophosphate (R01714, EC 4.2.3.5). Catalysed by chorismate synthase: Nitsa_2070.

## Tryptophan biosynthesis, chorismate => tryptophan (module M00023, complete in this genome)
(1) Chorismate <=> Anthranilate. Chorismate + Ammonia <=> Anthranilate + Pyruvate + H2O (R00985, EC 4.1.3.27). Catalysed by anthranilate synthase component I: Nitsa_1659; anthranilate synthase component II: Nitsa_0574. Alternatively: Chorismate + L-Glutamine <=> Anthranilate + Pyruvate + L-Glutamate (R00986, EC 4.1.3.27). Catalysed by anthranilate synthase component I: Nitsa_1659; anthranilate synthase component II: Nitsa_0574.
(2) Anthranilate <=> N-(5-Phospho-D-ribosyl)anthranilate. N-(5-Phospho-D-ribosyl)anthranilate + Diphosphate <=> Anthranilate + 5-Phospho-alpha-D-ribose 1-diphosphate (R01073, EC 2.4.2.18). Catalysed by anthranilate phosphoribosyltransferase: Nitsa_1880.
(3) N-(5-Phospho-D-ribosyl)anthranilate <=> 1-(2-Carboxyphenylamino)-1-deoxy-D-ribulose 5-phosphate (R03509, EC 5.3.1.24). Catalysed by phosphoribosylanthranilate isomerase: Nitsa_0151.
(4) 1-(2-Carboxyphenylamino)-1-deoxy-D-ribulose 5-phosphate <=> Indoleglycerol phosphate. 1-(2-Carboxyphenylamino)-1-deoxy-D-ribulose 5-phosphate <=> Indoleglycerol phosphate + CO2 + H2O (R03508, EC 4.1.1.48). Catalysed by indole-3-glycerol phosphate synthase: Nitsa_0802.
(5) Indoleglycerol phosphate <=> L-Tryptophan. L-Serine + Indoleglycerol phosphate <=> L-Tryptophan + D-Glyceraldehyde 3-phosphate + H2O (R02722, EC 4.2.1.20). Catalysed by tryptophan synthase alpha chain: Nitsa_0248; tryptophan synthase beta chain: Nitsa_0611, Nitsa_1078.

## Threonine biosynthesis, aspartate => homoserine => threonine (module M00018, complete in this genome)
(1) L-Aspartate <=> 4-Phospho-L-aspartate. ATP + L-Aspartate <=> ADP + 4-Phospho-L-aspartate (R00480, EC 2.7.2.4). Catalysed by aspartate kinase: Nitsa_0638.
(2) 4-Phospho-L-aspartate <=> L-Aspartate 4-semialdehyde. L-Aspartate 4-semialdehyde + Orthophosphate + NADP+ <=> 4-Phospho-L-aspartate + NADPH + H+ (R02291, EC 1.2.1.11). Catalysed by aspartate-semialdehyde dehydrogenase: Nitsa_1012.
(3) L-Aspartate 4-semialdehyde <=> L-Homoserine. L-Homoserine + NAD+ <=> L-Aspartate 4-semialdehyde + NADH + H+ (R01773, EC 1.1.1.3). Catalysed by homoserine dehydrogenase: Nitsa_1850. Alternatively: L-Homoserine + NADP+ <=> L-Aspartate 4-semialdehyde + NADPH + H+ (R01775, EC 1.1.1.3). Catalysed by homoserine dehydrogenase: Nitsa_1850.
(4) L-Homoserine <=> O-Phospho-L-homoserine. ATP + L-Homoserine <=> ADP + O-Phospho-L-homoserine (R01771, EC 2.7.1.39). Catalysed by homoserine kinase: Nitsa_1899.
(5) O-Phospho-L-homoserine <=> L-Threonine. O-Phospho-L-homoserine + H2O <=> L-Threonine + Orthophosphate (R01466, EC 4.2.3.1). Catalysed by threonine synthase: Nitsa_0398.

## Pantothenate biosynthesis, valine/L-aspartate => pantothenate (module M00119, complete in this genome)
(1) L-Valine <=> 3-Methyl-2-oxobutanoic acid. Reaction R01214 (Nitsa_0585), as in step 5 of module M00019.
(2) 3-Methyl-2-oxobutanoic acid <=> 2-Dehydropantoate. 5,10-Methylenetetrahydrofolate + 3-Methyl-2-oxobutanoic acid + H2O <=> Tetrahydrofolate + 2-Dehydropantoate (R01226, EC 2.1.2.11). Catalysed by 3-methyl-2-oxobutanoate hydroxymethyltransferase: Nitsa_0249.
(3) 2-Dehydropantoate <=> (R)-Pantoate. (R)-Pantoate + NADP+ <=> 2-Dehydropantoate + NADPH + H+ (R02472, EC 1.1.1.169). Catalysed by 2-dehydropantoate 2-reductase: Nitsa_1532.
(4) New starting compound: L-Aspartate <=> beta-Alanine. L-Aspartate <=> beta-Alanine + CO2 (R00489, EC 4.1.1.11). Catalysed by aspartate 1-decarboxylase: Nitsa_0135.
(5) (R)-Pantoate + beta-Alanine <=> Pantothenate. ATP + (R)-Pantoate + beta-Alanine <=> AMP + Diphosphate + Pantothenate (R02473, EC 6.3.2.1). Catalysed by pantoate--beta-alanine ligase: Nitsa_1581.

## Leucine biosynthesis, 2-oxoisovalerate => 2-oxoisocaproate (module M00432, complete in this genome)
(1) 3-Methyl-2-oxobutanoic acid + Acetyl-CoA <=> alpha-Isopropylmalate. alpha-Isopropylmalate + CoA <=> Acetyl-CoA + 3-Methyl-2-oxobutanoic acid + H2O (R01213, EC 2.3.3.13). Catalysed by 2-isopropylmalate synthase: Nitsa_1874.
(2) alpha-Isopropylmalate <=> (2R,3S)-3-Isopropylmalate. alpha-Isopropylmalate <=> 2-Isopropylmaleate + H2O (R03968, EC 4.2.1.33). Catalysed by 3-isopropylmalate/(R)-2-methylmalate dehydratase large subunit: Nitsa_0235; 3-isopropylmalate/(R)-2-methylmalate dehydratase small subunit: Nitsa_0613. Then: (2R,3S)-3-Isopropylmalate <=> 2-Isopropylmaleate + H2O (R04001, EC 4.2.1.33). Catalysed by 3-isopropylmalate/(R)-2-methylmalate dehydratase large subunit: Nitsa_0235; 3-isopropylmalate/(R)-2-methylmalate dehydratase small subunit: Nitsa_0613.
(3) (2R,3S)-3-Isopropylmalate => 4-Methyl-2-oxopentanoate. (2R,3S)-3-Isopropylmalate + NAD+ <=> (2S)-2-Isopropyl-3-oxosuccinate + NADH + H+ (R04426, EC 1.1.1.85). Catalysed by 3-isopropylmalate dehydrogenase: Nitsa_0614. Then: 4-Methyl-2-oxopentanoate + CO2 <=> (2S)-2-Isopropyl-3-oxosuccinate (R01652). Non-enzymatic.

## dTDP-L-Rha biosynthesis, Glc-1P => dTDP-L-Rha (module M00793, complete in this genome)
(1) D-Glucose 1-phosphate <=> dTDP-glucose. dTTP + D-Glucose 1-phosphate <=> Diphosphate + dTDP-glucose (R02328, EC 2.7.7.24). Catalysed by glucose-1-phosphate thymidylyltransferase: Nitsa_1407, Nitsa_1730.
(2) dTDP-glucose <=> dTDP-4-oxo-6-deoxy-D-glucose. dTDP-glucose <=> dTDP-4-oxo-6-deoxy-D-glucose + H2O (R06513, EC 4.2.1.46). Catalysed by dTDP-glucose 4,6-dehydratase: Nitsa_1410, Nitsa_1729.
(3) dTDP-4-oxo-6-deoxy-D-glucose <=> dTDP-4-dehydro-beta-L-rhamnose (R06514, EC 5.1.3.13). Catalysed by dTDP-4-dehydrorhamnose 3,5-epimerase: Nitsa_1408.
(4) dTDP-4-dehydro-beta-L-rhamnose <=> dTDP-L-rhamnose. dTDP-L-rhamnose + NADP+ <=> dTDP-4-dehydro-beta-L-rhamnose + NADPH + H+ (R02777, EC 1.1.1.133). Catalysed by dTDP-4-dehydrorhamnose reductase: Nitsa_1409.

## Cysteine biosynthesis, serine => cysteine (module M00021, complete in this genome)
(1) L-Serine <=> O-Acetyl-L-serine. L-Serine + Acetyl-CoA <=> O-Acetyl-L-serine + CoA (R00586, EC 2.3.1.30). Catalysed by serine O-acetyltransferase: Nitsa_1041.
(2) O-Acetyl-L-serine + Hydrogen sulfide <=> L-Cysteine. O-Acetyl-L-serine + Hydrogen sulfide <=> L-Cysteine + Acetate (R00897, EC 2.5.1.47). Catalysed by cysteine synthase: Nitsa_0153.

## Riboflavin biosynthesis, plants and bacteria, GTP => riboflavin/FMN/FAD (module M00125, partly present)
(1) GTP <=> 2,5-Diamino-6-(5-phospho-D-ribosylamino)pyrimidin-4(3H)-one. GTP + 4 H2O <=> Formate + 2,5-Diamino-6-(5-phospho-D-ribosylamino)pyrimidin-4(3H)-one + 2 Orthophosphate (R00425, EC 3.5.4.25). Catalysed by GTP cyclohydrolase II: Nitsa_1919; 3,4-dihydroxy 2-butanone 4-phosphate synthase / GTP cyclohydrolase II: GTP cyclohydrolase II (Nitsa_1044).
(2) 2,5-Diamino-6-(5-phospho-D-ribosylamino)pyrimidin-4(3H)-one <=> 5-Amino-6-(5'-phosphoribosylamino)uracil. 2,5-Diamino-6-(5-phospho-D-ribosylamino)pyrimidin-4(3H)-one + H2O <=> 5-Amino-6-(5'-phosphoribosylamino)uracil + Ammonia (R03459, EC 3.5.4.26). Catalysed by diaminohydroxyphosphoribosylaminopyrimidine deaminase / 5-amino-6-(5-phosphoribosylamino)uracil reductase: Nitsa_1695.
(3) 5-Amino-6-(5'-phosphoribosylamino)uracil <=> 5-Amino-6-(5'-phospho-D-ribitylamino)uracil. 5-Amino-6-(5'-phospho-D-ribitylamino)uracil + NADP+ <=> 5-Amino-6-(5'-phosphoribosylamino)uracil + NADPH + H+ (R03458, EC 1.1.1.193). Catalysed by diaminohydroxyphosphoribosylaminopyrimidine deaminase / 5-amino-6-(5-phosphoribosylamino)uracil reductase: Nitsa_1695.
(4) 5-Amino-6-(5'-phospho-D-ribitylamino)uracil <=> 5-Amino-6-(1-D-ribitylamino)uracil. Reaction R07280. No gene is listed for this step.
(5) New starting compound: D-Ribulose 5-phosphate <=> L-3,4-Dihydroxybutan-2-one 4-phosphate. D-Ribulose 5-phosphate <=> L-3,4-Dihydroxybutan-2-one 4-phosphate + Formate (R07281, EC 4.1.99.12). Catalysed by 3,4-dihydroxy 2-butanone 4-phosphate synthase / GTP cyclohydrolase II: GTP cyclohydrolase II.
(6) 5-Amino-6-(1-D-ribitylamino)uracil + L-3,4-Dihydroxybutan-2-one 4-phosphate <=> 6,7-Dimethyl-8-(D-ribityl)lumazine. 5-Amino-6-(1-D-ribitylamino)uracil + L-3,4-Dihydroxybutan-2-one 4-phosphate <=> 6,7-Dimethyl-8-(D-ribityl)lumazine + 2 H2O + Orthophosphate (R04457, EC 2.5.1.78). Catalysed by 6,7-dimethyl-8-ribityllumazine synthase: Nitsa_0652.
(7) 6,7-Dimethyl-8-(D-ribityl)lumazine <=> Riboflavin. 2 6,7-Dimethyl-8-(D-ribityl)lumazine <=> Riboflavin + 5-Amino-6-(1-D-ribitylamino)uracil (R00066, EC 2.5.1.9). Catalysed by riboflavin synthase: Nitsa_1866.
(8) Riboflavin <=> FMN. ATP + Riboflavin <=> ADP + FMN (R00549, EC 2.7.1.26). Catalysed by riboflavin kinase / FMN adenylyltransferase: Nitsa_1631.
(9) FMN <=> FAD. ATP + FMN <=> Diphosphate + FAD (R00161, EC 2.7.7.2). Catalysed by riboflavin kinase / FMN adenylyltransferase: Nitsa_1631.

## C5 isoprenoid biosynthesis, non-mevalonate pathway (module M00096, partly present)
(1) D-Glyceraldehyde 3-phosphate + Pyruvate <=> 1-Deoxy-D-xylulose 5-phosphate. Pyruvate + D-Glyceraldehyde 3-phosphate <=> 1-Deoxy-D-xylulose 5-phosphate + CO2 (R05636, EC 2.2.1.7). Catalysed by 1-deoxy-D-xylulose-5-phosphate synthase: Nitsa_0297.
(2) 1-Deoxy-D-xylulose 5-phosphate <=> 2-C-Methyl-D-erythritol 4-phosphate. 2-C-Methyl-D-erythritol 4-phosphate + NADP+ <=> 1-Deoxy-D-xylulose 5-phosphate + NADPH + H+ (R05688, EC 1.1.1.267). Catalysed by 1-deoxy-D-xylulose-5-phosphate reductoisomerase: Nitsa_0230.
(3) 2-C-Methyl-D-erythritol 4-phosphate <=> 4-(Cytidine 5'-diphospho)-2-C-methyl-D-erythritol. 2-C-Methyl-D-erythritol 4-phosphate + CTP <=> 4-(Cytidine 5'-diphospho)-2-C-methyl-D-erythritol + Diphosphate (R05633, EC 2.7.7.60). Catalysed by 2-C-methyl-D-erythritol 4-phosphate cytidylyltransferase / 2-C-methyl-D-erythritol 2,4-cyclodiphosphate synthase: Nitsa_1665.
(4) 4-(Cytidine 5'-diphospho)-2-C-methyl-D-erythritol <=> 2-Phospho-4-(cytidine 5'-diphospho)-2-C-methyl-D-erythritol. 4-(Cytidine 5'-diphospho)-2-C-methyl-D-erythritol + ATP <=> 2-Phospho-4-(cytidine 5'-diphospho)-2-C-methyl-D-erythritol + ADP (R05634, EC 2.7.1.148). Catalysed by 4-diphosphocytidyl-2-C-methyl-D-erythritol kinase: Nitsa_1375.
(5) 2-Phospho-4-(cytidine 5'-diphospho)-2-C-methyl-D-erythritol <=> 2-C-Methyl-D-erythritol 2,4-cyclodiphosphate. 2-Phospho-4-(cytidine 5'-diphospho)-2-C-methyl-D-erythritol <=> 2-C-Methyl-D-erythritol 2,4-cyclodiphosphate + CMP (R05637, EC 4.6.1.12). Catalysed by 2-C-methyl-D-erythritol 4-phosphate cytidylyltransferase / 2-C-methyl-D-erythritol 2,4-cyclodiphosphate synthase: Nitsa_1665.
(6) 2-C-Methyl-D-erythritol 2,4-cyclodiphosphate <=> 1-Hydroxy-2-methyl-2-butenyl 4-diphosphate. 2-C-Methyl-D-erythritol 2,4-cyclodiphosphate + 2 Reduced ferredoxin <=> 1-Hydroxy-2-methyl-2-butenyl 4-diphosphate + H2O + 2 Oxidized ferredoxin (R08689, EC 1.17.7.1). Catalysed by (E)-4-hydroxy-3-methylbut-2-enyl-diphosphate synthase: Nitsa_2027. Alternatively: 1-Hydroxy-2-methyl-2-butenyl 4-diphosphate + H2O + Oxidized flavodoxin <=> 2-C-Methyl-D-erythritol 2,4-cyclodiphosphate + Reduced flavodoxin (R10859, EC 1.17.7.3). Catalysed by (E)-4-hydroxy-3-methylbut-2-enyl-diphosphate synthase: Nitsa_2027.
(7) 1-Hydroxy-2-methyl-2-butenyl 4-diphosphate <=> Isopentenyl diphosphate. 1-Hydroxy-2-methyl-2-butenyl 4-diphosphate + 2 Reduced ferredoxin + 2 H+ <=> Isopentenyl diphosphate + 2 Oxidized ferredoxin + H2O (R05884, EC 1.17.7.4). Catalysed by 4-hydroxy-3-methylbut-2-en-1-yl diphosphate reductase: Nitsa_0330.
(8) Isopentenyl diphosphate <=> Dimethylallyl diphosphate. Reaction R01123. No gene is listed for this step.

## Lysine biosynthesis, DAP aminotransferase pathway, aspartate => lysine (module M00527, partly present)
(1) L-Aspartate <=> 4-Phospho-L-aspartate. Reaction R00480 (Nitsa_0638), as in step 1 of module M00018.
(2) 4-Phospho-L-aspartate <=> L-Aspartate 4-semialdehyde. Reaction R02291 (Nitsa_1012), as in step 2 of module M00018.
(3) L-Aspartate 4-semialdehyde <=> (2S,4S)-4-Hydroxy-2,3,4,5-tetrahydrodipicolinate. L-Aspartate 4-semialdehyde + Pyruvate <=> (2S,4S)-4-Hydroxy-2,3,4,5-tetrahydrodipicolinate + H2O (R10147, EC 4.3.3.7). Catalysed by 4-hydroxy-tetrahydrodipicolinate synthase: Nitsa_0919.
(4) (2S,4S)-4-Hydroxy-2,3,4,5-tetrahydrodipicolinate <=> 2,3,4,5-Tetrahydrodipicolinate. 2,3,4,5-Tetrahydrodipicolinate + NAD+ + H2O <=> (2S,4S)-4-Hydroxy-2,3,4,5-tetrahydrodipicolinate + NADH + H+ (R04198, EC 1.17.1.8). Catalysed by 4-hydroxy-tetrahydrodipicolinate reductase: Nitsa_0666. Alternatively: 2,3,4,5-Tetrahydrodipicolinate + NADP+ + H2O <=> (2S,4S)-4-Hydroxy-2,3,4,5-tetrahydrodipicolinate + NADPH + H+ (R04199, EC 1.17.1.8). Catalysed by 4-hydroxy-tetrahydrodipicolinate reductase: Nitsa_0666.
(5) 2,3,4,5-Tetrahydrodipicolinate <=> LL-2,6-Diaminoheptanedioate. Reaction R07613. No gene is listed for this step.
(6) LL-2,6-Diaminoheptanedioate <=> meso-2,6-Diaminoheptanedioate (R02735, EC 5.1.1.7). Catalysed by diaminopimelate epimerase: Nitsa_0032.
(7) meso-2,6-Diaminoheptanedioate <=> L-Lysine. meso-2,6-Diaminoheptanedioate <=> L-Lysine + CO2 (R00451, EC 4.1.1.20). Catalysed by diaminopimelate decarboxylase: Nitsa_0293, Nitsa_1537.

## Siroheme biosynthesis, glutamyl-tRNA => siroheme (module M00846, partly present)
(1) L-Glutamyl-tRNA(Glu) <=> (S)-4-Amino-5-oxopentanoate. Reaction R04109 (Nitsa_0900), as in step 2 of module M00121.
(2) (S)-4-Amino-5-oxopentanoate <=> 5-Aminolevulinate. Reaction R02272 (Nitsa_0744), as in step 3 of module M00121.
(3) 5-Aminolevulinate <=> Porphobilinogen. Reaction R00036 (Nitsa_1920), as in step 4 of module M00121.
(4) Porphobilinogen <=> Hydroxymethylbilane. Reaction R00084 (Nitsa_0904), as in step 5 of module M00121.
(5) Hydroxymethylbilane <=> Uroporphyrinogen III. Reaction R03165 (Nitsa_0456), as in step 6 of module M00121.
(6) Uroporphyrinogen III <=> Precorrin 2. 2 S-Adenosyl-L-methionine + Uroporphyrinogen III <=> 2 S-Adenosyl-L-homocysteine + Precorrin 2 (R03194, EC 2.1.1.107). Catalysed by uroporphyrin-III C-methyltransferase: Nitsa_1611.
(7) Precorrin 2 <=> Sirohydrochlorin. Precorrin 2 + NAD+ <=> Sirohydrochlorin + NADH + H+ (R03947, EC 1.3.1.76). Catalysed by precorrin-2 dehydrogenase: Nitsa_1600.
(8) Sirohydrochlorin <=> Siroheme. Reaction R02864. No gene is listed for this step.

## Ornithine-ammonia cycle (module M00978, partly present)
(1) Ammonia <=> L-Glutamine. ATP + L-Glutamate + Ammonia <=> ADP + Orthophosphate + L-Glutamine (R00253, EC 6.3.1.2). Catalysed by glutamine synthetase: Nitsa_0688.
(2) L-Glutamine <=> Carbamoyl phosphate. 2 ATP + L-Glutamine + HCO3- + H2O <=> 2 ADP + Orthophosphate + L-Glutamate + Carbamoyl phosphate (R00575, EC 6.3.5.5). Catalysed by carbamoyl-phosphate synthase large subunit: Nitsa_1222, Nitsa_1536; carbamoyl-phosphate synthase small subunit: Nitsa_1943.
(3) Carbamoyl phosphate <=> L-Citrulline. Carbamoyl phosphate + L-Ornithine <=> Orthophosphate + L-Citrulline (R01398, EC 2.1.3.3). Catalysed by ornithine carbamoyltransferase: Nitsa_0260.
(4) L-Citrulline <=> N-(L-Arginino)succinate. ATP + L-Citrulline + L-Aspartate <=> AMP + Diphosphate + N-(L-Arginino)succinate (R01954, EC 6.3.4.5). Catalysed by argininosuccinate synthase: Nitsa_1142.
(5) N-(L-Arginino)succinate <=> L-Arginine. N-(L-Arginino)succinate <=> Fumarate + L-Arginine (R01086, EC 4.3.2.1). Catalysed by argininosuccinate lyase: Nitsa_0314.
(6) L-Arginine <=> CO2 + Ammonia. Reaction R13308. No gene is listed for this step.

## Glyoxylate cycle (module M00012, partly present)
(1) Acetyl-CoA + Oxaloacetate <=> Citrate. Citrate + CoA <=> Acetyl-CoA + H2O + Oxaloacetate (R00351, EC 2.3.3.1). Catalysed by citrate synthase: Nitsa_1267.
(2) Citrate <=> cis-Aconitate. Citrate <=> cis-Aconitate + H2O (R01325, EC 4.2.1.3). Catalysed by aconitate hydratase 2 / 2-methylisocitrate dehydratase: Nitsa_0783.
(3) cis-Aconitate <=> Isocitrate. Isocitrate <=> cis-Aconitate + H2O (R01900, EC 4.2.1.3). Catalysed by aconitate hydratase 2 / 2-methylisocitrate dehydratase: Nitsa_0783.
(4) Isocitrate <=> Glyoxylate. Reaction R00479. No gene is listed for this step.
(5) Acetyl-CoA + Glyoxylate => (S)-Malate. Reaction R00472 or R00473 then R10612. No gene is listed for this step.
(6) (S)-Malate <=> Oxaloacetate. (S)-Malate + NAD+ <=> Oxaloacetate + NADH + H+ (R00342, EC 1.1.1.37). Catalysed by malate dehydrogenase: Nitsa_0356.

## C10-C20 isoprenoid biosynthesis, bacteria (module M00364, partly present)
(1) Dimethylallyl diphosphate + Isopentenyl diphosphate <=> Geranyl diphosphate. Dimethylallyl diphosphate + Isopentenyl diphosphate <=> Diphosphate + Geranyl diphosphate (R01658, EC 2.5.1.1). Catalysed by farnesyl diphosphate synthase: Nitsa_1953.
(2) Geranyl diphosphate + Isopentenyl diphosphate <=> trans,trans-Farnesyl diphosphate. Geranyl diphosphate + Isopentenyl diphosphate <=> Diphosphate + trans,trans-Farnesyl diphosphate (R02003, EC 2.5.1.10). Catalysed by farnesyl diphosphate synthase: Nitsa_1953.
(3) trans,trans-Farnesyl diphosphate + Isopentenyl diphosphate <=> Geranylgeranyl diphosphate. Reaction R02061. No gene is listed for this step.

## Further reactions
  trans-Anhydromevalonate 5-phosphate <=> Isopentenyl phosphate. trans-Anhydromevalonate 5-phosphate <=> Isopentenyl phosphate + CO2 (R12895, EC 4.1.1.126). Catalysed by flavin prenyltransferase: Nitsa_0952.
  2-Phosphoglycolate <=> Glycolate. 2-Phosphoglycolate + H2O <=> Glycolate + Orthophosphate (R01334, EC 3.1.3.18). Catalysed by phosphoglycolate phosphatase: Nitsa_0595, Nitsa_0752, Nitsa_1751.
  Glycolate + Oxygen <=> Glyoxylate + Hydrogen peroxide (R00475, EC 1.1.3.15). Catalysed by glycolate dehydrogenase FAD-linked subunit: Nitsa_0203; glycolate dehydrogenase iron-sulfur subunit: Nitsa_0258.
  Glycine <=> L-Serine. 5,10-Methylenetetrahydrofolate + Glycine + H2O <=> Tetrahydrofolate + L-Serine (R00945, EC 2.1.2.1). Catalysed by glycine hydroxymethyltransferase: Nitsa_1656.
  Glycine <=> Ammonia. Glycine + Tetrahydrofolate + NAD+ <=> 5,10-Methylenetetrahydrofolate + Ammonia + CO2 + NADH + H+ (R01221, EC 1.4.1.27). Catalysed by dihydrolipoyl dehydrogenase: Nitsa_1000.
  Demethylmenaquinol <=> Menaquinol. Demethylmenaquinol + S-Adenosyl-L-methionine <=> Menaquinol + S-Adenosyl-L-homocysteine (R09736, EC 2.1.1.163). Catalysed by demethylmenaquinone methyltransferase / 2-methoxy-6-polyprenyl-1,4-benzoquinol methylase: Nitsa_1694.
  4-Hydroxybenzoate + all-trans-Polyprenyl diphosphate <=> 4-Hydroxy-3-polyprenylbenzoate. all-trans-Polyprenyl diphosphate + 4-Hydroxybenzoate <=> 4-Hydroxy-3-polyprenylbenzoate + Diphosphate (R05000, EC 2.5.1.39). Catalysed by 4-hydroxybenzoate polyprenyltransferase: Nitsa_0174.
  4-Hydroxy-3-polyprenylbenzoate <=> 2-Polyprenylphenol. 2-Polyprenylphenol + CO2 <=> 4-Hydroxy-3-polyprenylbenzoate (R04985, EC 4.1.1.98). Catalysed by 4-hydroxy-3-polyprenylbenzoate decarboxylase: Nitsa_1026; flavin prenyltransferase: Nitsa_0952.
  2-Methoxy-6-all-trans-polyprenyl-1,4-benzoquinol <=> 5-Methoxy-2-methyl-3-(all-trans-polyprenyl)benzene-1,4-diol. S-Adenosyl-L-methionine + 2-Methoxy-6-all-trans-polyprenyl-1,4-benzoquinol <=> S-Adenosyl-L-homocysteine + 5-Methoxy-2-methyl-3-(all-trans-polyprenyl)benzene-1,4-diol (R09737, EC 2.1.1.201). Catalysed by demethylmenaquinone methyltransferase / 2-methoxy-6-polyprenyl-1,4-benzoquinol methylase: Nitsa_1694.
  D-Mannose 6-phosphate <=> D-Mannose 1-phosphate (R01818, EC 5.4.2.8). Catalysed by phosphomannomutase: Nitsa_1405; mannose-1-phosphate guanylyltransferase / phosphomannomutase: Nitsa_0991.
  D-Mannose 1-phosphate <=> GDP-mannose. GTP + D-Mannose 1-phosphate <=> Diphosphate + GDP-mannose (R00885, EC 2.7.7.13). Catalysed by mannose-1-phosphate guanylyltransferase: Nitsa_1420; mannose-1-phosphate guanylyltransferase / phosphomannomutase: Nitsa_0991.
  Anthraniloyl-CoA <=> 2-Methylquinolin-4-ol. Anthraniloyl-CoA + 2 Malonyl-CoA <=> 2-Methylquinolin-4-ol + 3 CO2 + 3 CoA (R12049, EC 2.3.1.-). Catalysed by acyl carrier protein: Nitsa_0523.
  Indoleglycerol phosphate <=> Indole. Indoleglycerol phosphate <=> Indole + D-Glyceraldehyde 3-phosphate (R02340, EC 4.2.1.20). Catalysed by tryptophan synthase alpha chain: Nitsa_0248; tryptophan synthase beta chain: Nitsa_0611, Nitsa_1078.
  L-Methionine <=> S-Adenosyl-L-methionine. Orthophosphate + Diphosphate + S-Adenosyl-L-methionine <=> ATP + L-Methionine + H2O (R00177, EC 2.5.1.6). Catalysed by S-adenosylmethionine synthetase: Nitsa_0298.
  Phosphoenolpyruvate <=> 3-Phosphonopyruvate (R00661, EC 5.4.2.9). Catalysed by phosphoenolpyruvate phosphomutase / 2-hydroxyethylphosphonate cytidylyltransferase: Nitsa_1412.
  2-Hydroxyethylphosphonate <=> Cytidine 5'-{[hydroxy(2-hydroxyethyl)phosphonoyl]phosphate}. 2-Hydroxyethylphosphonate + CTP <=> Cytidine 5'-{[hydroxy(2-hydroxyethyl)phosphonoyl]phosphate} + Diphosphate (R12498, EC 2.7.7.104). Catalysed by phosphoenolpyruvate phosphomutase / 2-hydroxyethylphosphonate cytidylyltransferase: Nitsa_1412.
  ADP-glucose <=> Amylose. ADP-glucose + Amylose <=> ADP + Amylose (R02421, EC 2.4.1.21). Catalysed by starch synthase: Nitsa_0986.
  Amylose <=> Starch (R02110, EC 2.4.1.18). Catalysed by 1,4-alpha-glucan branching enzyme: Nitsa_0985.
  Chorismate <=> Prephenate (R01715, EC 5.4.99.5). Catalysed by chorismate mutase / prephenate dehydratase: chorismate mutase (Nitsa_0294).
